One subsystem of AGORA2 Acinetobacter baumannii Canada BC1, a genome-scale metabolic model of Acinetobacter baumannii Canada BC1, version 2.01: 9 reactions and 8 genes.

1. Ferrochelatase, Cytosol
   Fe2+ + Protoporphyrin → 2 proton + Protoheme  (cytosol)
   Genes: ACINCANBC1_RS16150

2. Heme O synthase, EC 2.5.1.-
   Farnesyl diphosphate + Water + Protoheme → Heme O + Diphosphate  (cytosol)
   Genes: ACINCANBC1_RS22425

3. glutamate-1-semialdehyde aminotransferase, EC 5.4.3.8
   L-Glutamate 1-semialdehyde ⇌ 5-Amino-4-oxopentanoate  (cytosol)
   Genes: ACINCANBC1_RS21130

4. Porphobilinogen Synthase, EC 4.2.1.24
   2 5-Amino-4-oxopentanoate → 2 Water + proton + Porphobilinogen  (cytosol)
   Genes: ACINCANBC1_RS20180

5. Hydroxymethylbilane Synthase, EC 2.5.1.61, 4.3.1.8
   Water + 4 Porphobilinogen → Hydroxymethylbilane + 4 Ammonium  (cytosol)
   Genes: ACINCANBC1_RS08250

6. Uroporphyrinogen-Iii Synthase, EC 4.2.1.75
   Hydroxymethylbilane → Water + Uroporphyrinogen III  (cytosol)
   Genes: ACINCANBC1_RS08255

7. Uroporphyrinogen Decarboxylase (Uroporphyrinogen Iii), EC 4.1.1.37
   4 proton + Uroporphyrinogen III → 4 Carbon dioxide + Coproporphyrinogen III  (cytosol)
   Genes: ACINCANBC1_RS07820

8. Coproporphyrinogen Oxidase (O2 Required), EC 1.3.3.3
   Coproporphyrinogen III + 2 proton + O2 → 2 Carbon dioxide + 2 Water + Protoporphyrinogen IX  (cytosol)
   Genes: ACINCANBC1_RS12110

9. uroporphyrinogen decarboxylase (uroporphyrinogen I), EC 4.1.1.37
   UroporphyrinogenI + 4 proton → 4 Carbon dioxide + Coproporphyrinogen I  (cytosol)
   Genes: ACINCANBC1_RS07820

Genes: ACINCANBC1_RS12110, ACINCANBC1_RS16150, ACINCANBC1_RS21130, ACINCANBC1_RS22425, ACINCANBC1_RS08250, ACINCANBC1_RS20180, ACINCANBC1_RS08255, ACINCANBC1_RS07820

Subsystem: Heme synthesis